A KEGG organism pathway
Organism: Acinetobacter sp. AS23 (Prokaryotes > Bacteria > other Gammaproteobacteria > Acinetobacter)
Derived from the reference map by orthology, which does not show that the pathway is active here.
Only part of this genome's gene assignments is listed here.

## Reaction sequence 1 (genes listed for only part of it)
(1) Catechol => cis,cis-Muconate. Catechol + Oxygen <=> cis,cis-Muconate (R00817, EC 1.13.11.1). Catalysed by catechol 1,2-dioxygenase: catA (K6I41_08115).
(2) cis,cis-Muconate <=> (S)-5-Oxo-2,5-dihydrofuran-2-acetate. Reaction R06989.
(3) (S)-5-Oxo-2,5-dihydrofuran-2-acetate <=> 2-Oxo-2,3-dihydrofuran-5-acetate (R06990, EC 5.3.3.4). Catalysed by muconolactone D-isomerase: catC (K6I41_08120).
(4) 2-Oxo-2,3-dihydrofuran-5-acetate => 3-Oxoadipate. 2-Oxo-2,3-dihydrofuran-5-acetate + H2O <=> 3-Oxoadipate (R02991, EC 3.1.1.24). Catalysed by 3-oxoadipate enol-lactonase: pcaD (K6I41_07915), pcaD (K6I41_08095).

## Further reactions
* Cyclohexane-1-carboxylate => trans-4-Hydroxycyclohexanecarboxylate. Cyclohexane-1-carboxylate + 2 Reduced ferredoxin + Oxygen + 2 H+ <=> trans-4-Hydroxycyclohexanecarboxylate + 2 Oxidized ferredoxin + H2O (R13327, EC 1.14.15.40). Catalysed by ferredoxin, 2Fe-2S: fdx (K6I41_10075).
* 3-Oxoadipyl-CoA => Succinyl-CoA + Acetyl-CoA. Succinyl-CoA + Acetyl-CoA <=> CoA + 3-Oxoadipyl-CoA (R00829, EC 2.3.1.16, 2.3.1.174). Catalysed by acetyl-CoA acyltransferase: fadA (K6I41_17455); 3-oxoadipyl-CoA thiolase: pcaF (K6I41_07905), pcaF (K6I41_08100), pcaF (K6I41_12380).
* 3,4-Dihydroxybenzoate => 3-Carboxy-cis,cis-muconate. 3,4-Dihydroxybenzoate + Oxygen <=> 3-Carboxy-cis,cis-muconate (R01631, EC 1.13.11.3). Catalysed by protocatechuate 3,4-dioxygenase, alpha subunit: pcaG (K6I41_07935); protocatechuate 3,4-dioxygenase, beta subunit: pcaH (K6I41_07930).
* 3-Carboxy-cis,cis-muconate => 2-Carboxy-2,5-dihydro-5-oxofuran-2-acetate. 2-Carboxy-2,5-dihydro-5-oxofuran-2-acetate <=> 3-Carboxy-cis,cis-muconate (R03307, EC 5.5.1.2). Catalysed by 3-carboxy-cis,cis-muconate cycloisomerase: pcaB (K6I41_07910).
* 4-Hydroxybenzoate <=> 3,4-Dihydroxybenzoate. 4-Hydroxybenzoate + Oxygen + NADPH + H+ <=> 3,4-Dihydroxybenzoate + NADP+ + H2O (R01298, EC 1.14.13.2). Catalysed by p-hydroxybenzoate 3-monooxygenase: pobA (K6I41_11520).
* 3-Hydroxypimeloyl-CoA => 3-Oxopimeloyl-CoA. 3-Hydroxypimeloyl-CoA + NAD+ <=> 3-Oxopimeloyl-CoA + NADH + H+ (R05305, EC 1.1.1.35). Catalysed by 3-hydroxyacyl-CoA dehydrogenase / enoyl-CoA hydratase / 3-hydroxybutyryl-CoA epimerase / enoyl-CoA isomerase: fadB (K6I41_17450).
* 3-Oxopimeloyl-CoA => Glutaryl-CoA. 3-Oxopimeloyl-CoA + CoA <=> Glutaryl-CoA + Acetyl-CoA (R05586, EC 2.3.1.16). Catalysed by acetyl-CoA acyltransferase: fadA.
* Crotonoyl-CoA => (S)-3-Hydroxybutanoyl-CoA. (S)-3-Hydroxybutanoyl-CoA <=> Crotonoyl-CoA + H2O (R03026, EC 4.2.1.17). Catalysed by 3-hydroxyacyl-CoA dehydrogenase / enoyl-CoA hydratase / 3-hydroxybutyryl-CoA epimerase / enoyl-CoA isomerase: fadB.
* Acetoacetyl-CoA => Acetyl-CoA. 2 Acetyl-CoA <=> CoA + Acetoacetyl-CoA (R00238, EC 2.3.1.16). Catalysed by acetyl-CoA acyltransferase: fadA.
* Benzoate => (1R,6S)-1,6-Dihydroxycyclohexa-2,4-diene-1-carboxylate. Benzoate + NADH + H+ + Oxygen <=> (1R,6S)-1,6-Dihydroxycyclohexa-2,4-diene-1-carboxylate + NAD+ (R05621, EC 1.14.12.10). Catalysed by benzoate/toluate 1,2-dioxygenase subunit alpha: benA (K6I41_12870); benzoate/toluate 1,2-dioxygenase subunit beta: benB (K6I41_12875); benzoate/toluate 1,2-dioxygenase reductase component: K6I41_12880.
* Benzoate => (1R,6S)-1,6-Dihydroxycyclohexa-2,4-diene-1-carboxylate. Benzoate + NADPH + H+ + Oxygen <=> (1R,6S)-1,6-Dihydroxycyclohexa-2,4-diene-1-carboxylate + NADP+ (R05622, EC 1.14.12.10). Catalysed by benzoate/toluate 1,2-dioxygenase subunit alpha: benA; benzoate/toluate 1,2-dioxygenase subunit beta: benB; benzoate/toluate 1,2-dioxygenase reductase component: K6I41_12880.

The pathway described above: Benzoate degradation - Acinetobacter sp. AS23
KEGG pathway aasz00362
Class: Metabolism > Xenobiotics biodegradation and metabolism

## Modules complete in this genome
* Benzoate degradation, benzoate => catechol / methylbenzoate => methylcatechol (M00551)
